recon2 (ImNotaGit/MTA): N-glycan synthesis
Organism: Homo sapiens
108 reactions and 36 genes.

reaction | equation | compartment | EC | gene rule | PMID
farnesyltranstransferase (trans,trans,cis-geranylgeranyl diphosphate-generating) | Isopentenyl diphosphate + Farnesyl diphosphate => Diphosphate + trans,trans,cis-Geranylgeranyl diphosphate | cytosol | 2.5.1.- | - | -
geranylgeranyltransferase (liver) | 17.6 Isopentenyl diphosphate + trans,trans,cis-Geranylgeranyl diphosphate => 17.6 Diphosphate + 0.1 Dehydrodolichol diphosphate, human liver homolog | cytosol | - | - | -
dehydrodolichol diphosphate phosphatase (liver) | H2O + 0.1 Dehydrodolichol diphosphate, human liver homolog => H+ + phosphate + 0.1 Dehydrodolichol phosphate, human liver homolog | cytosol | - | - | 11425794
dehydrodolichol phosphate phosphatase (liver) | H2O + 0.1 Dehydrodolichol phosphate, human liver homolog => phosphate + 0.1 Dehydrodolichol, human liver homolog | cytosol | - | - | 11425794
dehydrodolichol reductase (liver) | H+ + NADPH + 0.1 Dehydrodolichol, human liver homolog => NADP+ + 0.1 Dolichol, human liver homolog | cytosol | - | - | 11425794
dolichol diffusion, human (liver) | 0.1 Dolichol, human liver homolog [endoplasmic reticulum] <=> 0.1 Dolichol, human liver homolog [cytosol] | several | - | - | -
Dolichol kinase, human (liver) | CTP + 0.1 Dolichol, human liver homolog => H+ + CDP + 0.1 dolichyl phosphate(2-) | cytosol | 2.7.1.108 | - | -
Dolichyl-phosphate D-mannosyltransferase (liver) | GDP-alpha-D-mannose(2-) + 0.1 dolichyl phosphate(2-) => GDP + 0.1 Dolichyl phosphate D-mannose, human liver homolog | cytosol | 2.4.1.83 | (DPM3 and DPM2 and DPM1) or (DPM2 and DPM3 and DPM1) or (DPM2 and DPM3 and DPM1) or (DPM3 and DPM2 and DPM1) | 11420690
dolichol-phosphate mannose flippase (liver) | 0.1 Dolichyl phosphate D-mannose, human liver homolog [cytosol] => 0.1 Dolichyl phosphate D-mannose, human liver homolog [endoplasmic reticulum] | several | - | - | 12137737
dolichyl-phosphate-mannose-glycolipid alpha-mannosyltransferase (liver) | 0.1 Dolichyl phosphate D-mannose, human liver homolog + 0.1 (alpha-D-Mannosyl)4-beta-D-mannosyl-diacetylchitobiosyldiphosphodolichol, human liver homolog => 0.1 dolichyl phosphate(2-) + H+ + 0.1 (alpha-D-Mannosyl)5-beta-D-mannosyl-diacetylchitobiosyldiphosphodolichol, human liver homolog | endoplasmic reticulum | 2.4.1.130 | (ALG3) or (ALG3) or (ALG3) or (ALG3) | -
dolichol phosphate flippase (liver) | 0.1 dolichyl phosphate(2-) [endoplasmic reticulum] => 0.1 dolichyl phosphate(2-) [cytosol] | several | - | - | 12137737
UDP-GlcNAc:dolichol-phosphate GlcNAc phosphotransferase (liver) | 0.1 dolichyl phosphate(2-) + UDP-N-acetyl-alpha-D-glucosamine(2-) => 0.1 N-Acetyl-D-glucosaminyldiphosphodolichol, human liver homolog + UMP | cytosol | 2.7.8.15 | (DPAGT1) or (DPAGT1) | -
UDP-GlcNAc:N-acetyl-D-glucosaminyl diphosphodolichol N-acetyl-D-glucosaminyltransferase (liver) | UDP-N-acetyl-alpha-D-glucosamine(2-) + 0.1 N-Acetyl-D-glucosaminyldiphosphodolichol, human liver homolog => H+ + UDP + 0.1 N,N'-Diacetylchitobiosyldiphosphodolichol, human liver homolog | cytosol | 2.4.1.141 | - | -
GDPmannose:chitobiosyldiphosphodolichol beta-D-mannosyltransferase (liver) | 0.1 N,N'-Diacetylchitobiosyldiphosphodolichol, human liver homolog + GDP-alpha-D-mannose(2-) => H+ + GDP + 0.1 beta-D-Mannosyldiacetylchitobiosyldiphosphodolichol, human liver homolog | cytosol | 2.4.1.142 | ALG1 | -
Glycolipid 1,3-alpha-D-mannosyltransferase (liver) | GDP-alpha-D-mannose(2-) + 0.1 beta-D-Mannosyldiacetylchitobiosyldiphosphodolichol, human liver homolog => H+ + GDP + 0.1 alpha-D-mannosyl-beta-D-mannosyl-diacylchitobiosyldiphosphodolichol, human liver homolog | cytosol | 2.4.1.132 | (ALG2) or (ALG2) | -
Glycolipid 1,6-alpha-D-mannosyltransferase (liver) | GDP-alpha-D-mannose(2-) + 0.1 alpha-D-mannosyl-beta-D-mannosyl-diacylchitobiosyldiphosphodolichol, human liver homolog => H+ + GDP + 0.1 (alpha-D-mannosyl)2-beta-D-mannosyl-diacetylchitobiosyldiphosphodolichol, human liver homolog | cytosol | - | - | -
Glycolipid 1,2-alpha-D-mannosyltransferase (liver) | GDP-alpha-D-mannose(2-) + 0.1 (alpha-D-mannosyl)2-beta-D-mannosyl-diacetylchitobiosyldiphosphodolichol, human liver homolog => H+ + GDP + 0.1 (alpha-D-mannosyl)3-beta-D-mannosyl-diacetylchitodiphosphodolichol, human liver homolog | cytosol | 2.4.1.131 | - | -
Glycolipid 1,2-alpha-D-mannosyltransferase (liver) | GDP-alpha-D-mannose(2-) + 0.1 (alpha-D-mannosyl)3-beta-D-mannosyl-diacetylchitodiphosphodolichol, human liver homolog => H+ + GDP + 0.1 (alpha-D-Mannosyl)4-beta-D-mannosyl-diacetylchitobiosyldiphosphodolichol, human liver homolog | cytosol | 2.4.1.131 | - | -
m4mpdol flippase | (alpha-D-Mannosyl)4-beta-D-mannosyl-diacetylchitobiosyldiphosphodolichol, human liver homolog [cytosol] => (alpha-D-Mannosyl)4-beta-D-mannosyl-diacetylchitobiosyldiphosphodolichol, human liver homolog [endoplasmic reticulum] | several | - | - | -
UDPglucose:dolichyl-phosphate beta-D-glucosyltransferase (liver) | 0.1 dolichyl phosphate(2-) + UDPglucose => UDP + 0.1 Dolichyl beta-D-glucosyl phosphate, human liver homolog | cytosol | 2.4.1.117 | ALG5 | 8280060
Dolichyl beta-D-glucosyl phosphate flippase (liver) | 0.1 Dolichyl beta-D-glucosyl phosphate, human liver homolog [cytosol] => 0.1 Dolichyl beta-D-glucosyl phosphate, human liver homolog [endoplasmic reticulum] | several | - | - | 12137737
Dolichyl-beta-D-glucosyl-phosphate dolichylphosphohydrolase (liver) | H2O + 0.1 Dolichyl beta-D-glucosyl phosphate, human liver homolog => 0.1 dolichyl phosphate(2-) + H+ + D-glucose | endoplasmic reticulum | 3.1.4.48 | - | 12137737
Dolichol-phosphate phosphohydrolase, human (liver) | H2O + 0.1 dolichyl phosphate(2-) => phosphate + 0.1 Dolichol, human liver homolog | endoplasmic reticulum | 3.1.3.51 | - | 11425794
dolichyl-phosphate-glucose-glycolipid alpha-glucosyltransferase (liver) | 0.1 Dolichyl beta-D-glucosyl phosphate, human liver homolog + 0.1 (alpha-D-Mannosyl)8-beta-D-mannosyl-diacetylchitobiosyldiphosphodolichol, human liver homolog => 0.1 dolichyl phosphate(2-) + H+ + 0.1 alpha-D-Glucosyl-(alpha-D-mannosyl)8-beta-D-mannosyl-diacetylchitobiosyldiphosphodolichol, human liver homolog | endoplasmic reticulum | - | ALG6 | -
dolichyl-phosphate-glucose-glycolipid alpha-glucosyltransferase (liver) | 0.1 Dolichyl beta-D-glucosyl phosphate, human liver homolog + 0.1 alpha-D-Glucosyl-(alpha-D-mannosyl)8-beta-D-mannosyl-diacetylchitobiosyldiphosphodolichol, human liver homolog => 0.1 dolichyl phosphate(2-) + H+ + 0.1 (alpha-D-Glucosyl)2-(alpha-D-mannosyl)8-beta-D-mannosyl-diacetylchitobiosyldiphosphodolichol, human liver homolog | endoplasmic reticulum | - | (ALG8) or (ALG8) or (ALG8) | -
dolichyl-phosphate-glucose-glycolipid alpha-glucosyltransferase (liver) | 0.1 Dolichyl beta-D-glucosyl phosphate, human liver homolog + 0.1 (alpha-D-Glucosyl)2-(alpha-D-mannosyl)8-beta-D-mannosyl-diacetylchitobiosyldiphosphodolichol, human liver homolog => 0.1 dolichyl phosphate(2-) + H+ + 0.1 (alpha-D-Glucosyl)3-(alpha-D-mannosyl)8-beta-D-mannosyl-diacetylchitobiosyldiphosphodolichol, human liver homolog | endoplasmic reticulum | - | ALG10 | -
Dolichyl-diphosphooligosaccharide:protein-L-asparagine oligopolysaccharidotransferase (liver) | protein-linked asparagine residue (N-glycosylation site) + 0.1 (alpha-D-Glucosyl)3-(alpha-D-mannosyl)8-beta-D-mannosyl-diacetylchitobiosyldiphosphodolichol, human liver homolog => H+ + 0.1 Dolichol diphosphate, human liver homolog + (alpha-D-Glucosyl)3-(alpha-D-mannosyl)8-beta-D-mannosyl-diacetylchitobiosyl-L-asparagine (protein) | endoplasmic reticulum | 2.4.1.119 | RPN2 and DDOST and RPN1 and DAD1 | -
Dolichyl-diphosphate phosphohydrolase, human (liver) | H2O + 0.1 Dolichol diphosphate, human liver homolog => 0.1 dolichyl phosphate(2-) + H+ + phosphate | endoplasmic reticulum | 3.6.1.43 | DOLPP1 | 12137737
g3m8masn transport from endoplasmic reticulum to Golgi apparatus | (alpha-D-Glucosyl)3-(alpha-D-mannosyl)8-beta-D-mannosyl-diacetylchitobiosyl-L-asparagine (protein) [endoplasmic reticulum] => (alpha-D-Glucosyl)3-(alpha-D-mannosyl)8-beta-D-mannosyl-diacetylchitobiosyl-L-asparagine (protein) [Golgi apparatus] | several | - | - | 11007802
Endomannosidase (glc3man-producing), Golgi apparatus | H2O + (alpha-D-Glucosyl)3-(alpha-D-mannosyl)8-beta-D-mannosyl-diacetylchitobiosyl-L-asparagine (protein) => (alpha-D-mannosyl)7-beta-D-mannosyl-diacetylchitobiosyl-L-asparagine, isoform A (protein) + glucose-1,2-(2)[glucose-1,3]-mannose oligosaccharide | Golgi apparatus | - | - | 11007802, 12770767
mannosyl-oligosaccharide 1,2-alpha-mannosidase, Golgi apparatus | H2O + (alpha-D-mannosyl)7-beta-D-mannosyl-diacetylchitobiosyl-L-asparagine, isoform A (protein) => D-Mannose + (alpha-D-mannosyl)6-beta-D-mannosyl-diacetylchitobiosyl-L-asparagine (protein) | Golgi apparatus | 3.2.1.113 | MAN1C1 | 10915796
mannosyl-oligosaccharide 1,2-alpha-mannosidase, Golgi apparatus | H2O + (alpha-D-mannosyl)6-beta-D-mannosyl-diacetylchitobiosyl-L-asparagine (protein) => D-Mannose + (alpha-D-mannosyl)5-beta-D-mannosyl-diacetylchitobiosyl-L-asparagine (protein) | Golgi apparatus | 3.2.1.113 | MAN1C1 | 10915796
mannosyl-oligosaccharide 1,2-alpha-mannosidase, Golgi apparatus | H2O + (alpha-D-mannosyl)5-beta-D-mannosyl-diacetylchitobiosyl-L-asparagine (protein) => D-Mannose + (alpha-D-mannosyl)4-beta-D-mannosyl-diacetylchitobiosyl-L-asparagine (protein) | Golgi apparatus | 3.2.1.113 | (MAN1A1) or (MAN1C1) or (MAN1A2) | 10915796, 9592125
alpha-1,3-mannosyl-glycoprotein 2-beta-N-acetylglucosaminyltransferase | UDP-N-acetyl-alpha-D-glucosamine(2-) + (alpha-D-mannosyl)4-beta-D-mannosyl-diacetylchitobiosyl-L-asparagine (protein) => H+ + UDP + (N-acetyl-D-glucosaminyl-(alpha-D-mannosyl)4-beta-D-mannosyl-diacetylchitobiosyl)-L-asparagine (protein) | Golgi apparatus | 2.4.1.101 | MGAT1 | 12621063
mannosyl-oligosaccharide 1,3-1,6-alpha-mannosidase | 2 H2O + (N-acetyl-D-glucosaminyl-(alpha-D-mannosyl)4-beta-D-mannosyl-diacetylchitobiosyl)-L-asparagine (protein) => 2 D-Mannose + (N-acetyl-D-glucosaminyl-(alpha-D-mannosyl)2-beta-D-mannosyl-diacetylchitobiosyl)-L-asparagine (protein) | Golgi apparatus | 3.2.1.114 | (MAN2A1) or (MAN2A2) | 8524845
alpha-1,6-mannosyl-glycoprotein 2-beta-N-acetylglucosaminyltransferase | UDP-N-acetyl-alpha-D-glucosamine(2-) + (N-acetyl-D-glucosaminyl-(alpha-D-mannosyl)2-beta-D-mannosyl-diacetylchitobiosyl)-L-asparagine (protein) => H+ + UDP + ((N-acetyl-D-glucosaminyl)2-(alpha-D-mannosyl)2-beta-D-mannosyl-diacetylchitobiosyl)-L-asparagine (protein) | Golgi apparatus | 2.4.1.143 | MGAT2 | 12621063
glycoprotein 6-alpha-L-fucosyltransferase | GDP-L-fucose(2-) + ((N-acetyl-D-glucosaminyl)2-(alpha-D-mannosyl)2-beta-D-mannosyl-diacetylchitobiosyl)-L-asparagine (protein) => H+ + N4-{N-Acetyl-beta-D-glucosaminyl-(1,2)-alpha-D-mannosyl-(1,3)-[N-acetyl-beta-D-glucosaminyl-(1,2)-alpha-D-mannosyl-(1,6)]-beta-D-mannosyl-(1,4)-N-acetyl-beta-D-glucosaminyl-(1,4)-[alpha-L-fucosyl-(1,6)]-N-acetyl-beta-D-glucosaminyl}asparagine + GDP | Golgi apparatus | 2.4.1.68 | (FUT8) or (FUT8) or (FUT8) or (FUT8) or (FUT8) | 14514715
beta-N-acetylglucosaminylglycopeptide beta-1,4-galactosyltransferase | 2 UDP-D-galactose(2-) + N4-{N-Acetyl-beta-D-glucosaminyl-(1,2)-alpha-D-mannosyl-(1,3)-[N-acetyl-beta-D-glucosaminyl-(1,2)-alpha-D-mannosyl-(1,6)]-beta-D-mannosyl-(1,4)-N-acetyl-beta-D-glucosaminyl-(1,4)-[alpha-L-fucosyl-(1,6)]-N-acetyl-beta-D-glucosaminyl}asparagine => 2 H+ + 2 UDP + {[galactosyl-(1,4)-N-Acetyl-glucosaminyl-(1,2)-mannosyl-(1,3)-],[N-acetyl-glucosaminyl-(1,2)-mannosyl-(1,6)-]mannosyl-(1,4)-N-acetyl-glucosaminyl-(1,4)-[fucosyl-(1,6)]-N-acetyl-glucosaminyl}asparagine | Golgi apparatus | 2.4.1.38 | (B4GALT5) or (B4GALT1) or (B4GALT2) or (B4GALT3) or (B4GALT2) | 9597550
beta-galactoside alpha-2,6-sialyltransferase | 2 CMP-N-acetyl-beta-neuraminate(2-) + {[galactosyl-(1,4)-N-Acetyl-glucosaminyl-(1,2)-mannosyl-(1,3)-],[N-acetyl-glucosaminyl-(1,2)-mannosyl-(1,6)-]mannosyl-(1,4)-N-acetyl-glucosaminyl-(1,4)-[fucosyl-(1,6)]-N-acetyl-glucosaminyl}asparagine => 2 H+ + 2 CMP + PA6 | Golgi apparatus | 2.4.99.1 | (ST6GAL1) or (ST6GAL1) or (ST6GAL1) | 8027041
alpha-1,3-mannosyl-glycoprotein 4-beta-N-acetylglucosaminyltransferase | UDP-N-acetyl-alpha-D-glucosamine(2-) + ((N-acetyl-D-glucosaminyl)2-(alpha-D-mannosyl)2-beta-D-mannosyl-diacetylchitobiosyl)-L-asparagine (protein) => H+ + UDP + ((N-acetyl-D-glucosaminyl)3-(alpha-D-mannosyl)2-beta-D-mannosyl-diacetylchitobiosyl)-L-asparagine (protein) | Golgi apparatus | 2.4.1.145 | (MGAT4A) or (MGAT4B) or (MGAT4B) | 10024668, 10372966
alpha-1,6-mannosyl-glycoprotein 6-beta-N-acetylglucosaminyltransferase | UDP-N-acetyl-alpha-D-glucosamine(2-) + ((N-acetyl-D-glucosaminyl)3-(alpha-D-mannosyl)2-beta-D-mannosyl-diacetylchitobiosyl)-L-asparagine (protein) => H+ + UDP + ((N-acetyl-D-glucosaminyl)4-(alpha-D-mannosyl)2-beta-D-mannosyl-diacetylchitobiosyl)-L-asparagine (protein) | Golgi apparatus | 2.4.1.155 | MGAT5 | -
alpha-1,6-mannosyl-glycoprotein 4-beta-N-acetylglucosaminyltransferase | UDP-N-acetyl-alpha-D-glucosamine(2-) + ((N-acetyl-D-glucosaminyl)4-(alpha-D-mannosyl)2-beta-D-mannosyl-diacetylchitobiosyl)-L-asparagine (protein) => H+ + UDP + ((N-acetyl-D-glucosaminyl)5-(alpha-D-mannosyl)2-beta-D-mannosyl-diacetylchitobiosyl)-L-asparagine (protein) | Golgi apparatus | 2.4.1.201 | - | -
beta-1,4-mannosyl-glycoprotein 4-beta-N-acetylglucosaminyltransferase | UDP-N-acetyl-alpha-D-glucosamine(2-) + ((N-acetyl-D-glucosaminyl)2-(alpha-D-mannosyl)2-beta-D-mannosyl-diacetylchitobiosyl)-L-asparagine (protein) => H+ + UDP + N-Acetyl-beta-D-glucosaminyl-1,2-alpha-D-mannosyl-1,3-(N-acetyl-beta-D-glucosaminyl-1,2-alpha-D-mannosyl-1,6)-(N-acetyl-beta-D-glucosaminyl-1,4)-beta-D-mannosyl-1,4-N-acetyl-beta-D-glucosaminyl-R | Golgi apparatus | 2.4.1.144 | MGAT3 | -
mannosyl-oligosaccharide 1,2-alpha-mannosidase, Golgi apparatus | H2O + (alpha-D-mannosyl)7-beta-D-mannosyl-diacetylchitobiosyl-L-asparagine, isoform A (protein) => (alpha-D-mannosyl)6-beta-D-mannosyl-diacetylchitobiosyl-L-asparagine (protein) + D-Mannose | Golgi apparatus | 3.2.1.113 | (MAN1A1) or (MAN1C1) or (MAN1A2) | 10915796, 9592125
mannosyl-oligosaccharide 1,2-alpha-mannosidase, Golgi apparatus | H2O + (alpha-D-mannosyl)6-beta-D-mannosyl-diacetylchitobiosyl-L-asparagine (protein) => D-Mannose + (alpha-D-mannosyl)5-beta-D-mannosyl-diacetylchitobiosyl-L-asparagine (protein) | Golgi apparatus | 3.2.1.113 | (MAN1A1) or (MAN1C1) or (MAN1A2) | 10915796, 9592125
mannosyl-oligosaccharide glucosidase, endoplasmic reticulum | H2O + (alpha-D-Glucosyl)3-(alpha-D-mannosyl)8-beta-D-mannosyl-diacetylchitobiosyl-L-asparagine (protein) => D-glucose + (alpha-D-Glucosyl)2-(alpha-D-mannosyl)8-beta-D-mannosyl-diacetylchitobiosyl-L-asparagine (protein) | endoplasmic reticulum | 3.2.1.106 | MOGS | -
g2m8masn transport from endoplasmic reticulum to Golgi apparatus | (alpha-D-Glucosyl)2-(alpha-D-mannosyl)8-beta-D-mannosyl-diacetylchitobiosyl-L-asparagine (protein) [endoplasmic reticulum] => (alpha-D-Glucosyl)2-(alpha-D-mannosyl)8-beta-D-mannosyl-diacetylchitobiosyl-L-asparagine (protein) [Golgi apparatus] | several | - | - | -
Endomannosidase (glc2man-producing), Golgi apparatus | H2O + (alpha-D-Glucosyl)2-(alpha-D-mannosyl)8-beta-D-mannosyl-diacetylchitobiosyl-L-asparagine (protein) => (alpha-D-mannosyl)7-beta-D-mannosyl-diacetylchitobiosyl-L-asparagine, isoform A (protein) + (2)[glucose-1,3]-mannose oligosaccharide | Golgi apparatus | - | - | 11007802, 12770767
mannosyl-oligosaccharide glucosidase, endoplasmic reticulum | H2O + (alpha-D-Glucosyl)2-(alpha-D-mannosyl)8-beta-D-mannosyl-diacetylchitobiosyl-L-asparagine (protein) => D-glucose + (alpha-D-Glucosyl)-(alpha-D-mannosyl)8-beta-D-mannosyl-diacetylchitobiosyl-L-asparagine (protein) | endoplasmic reticulum | - | - | -
g1m8masn transport from endoplasmic reticulum to Golgi apparatus | (alpha-D-Glucosyl)-(alpha-D-mannosyl)8-beta-D-mannosyl-diacetylchitobiosyl-L-asparagine (protein) [endoplasmic reticulum] => (alpha-D-Glucosyl)-(alpha-D-mannosyl)8-beta-D-mannosyl-diacetylchitobiosyl-L-asparagine (protein) [Golgi apparatus] | several | - | - | -
Endomannosidase (glc1man-producing), Golgi apparatus | H2O + (alpha-D-Glucosyl)-(alpha-D-mannosyl)8-beta-D-mannosyl-diacetylchitobiosyl-L-asparagine (protein) => glucose-1,3-mannose oligosaccharide + (alpha-D-mannosyl)7-beta-D-mannosyl-diacetylchitobiosyl-L-asparagine, isoform A (protein) | Golgi apparatus | - | - | 11007802, 12770767
mannosidase I, endoplasmic reticulum (g1m7masnB-producing) | H2O + (alpha-D-Glucosyl)-(alpha-D-mannosyl)8-beta-D-mannosyl-diacetylchitobiosyl-L-asparagine (protein) => glucosyl-(alpha-D-mannosyl)7-beta-D-mannosyl-diacetylchitobiosyl-L-asparagine, isoform B (protein) + D-Mannose | endoplasmic reticulum | - | MAN1B1 | 10409699, 11935292
g1m7masnC endoplasmic reticulum to Golgi transport | glucosyl-(alpha-D-mannosyl)7-beta-D-mannosyl-diacetylchitobiosyl-L-asparagine, isoform B (protein) [endoplasmic reticulum] => glucosyl-(alpha-D-mannosyl)7-beta-D-mannosyl-diacetylchitobiosyl-L-asparagine, isoform B (protein) [Golgi apparatus] | several | - | - | 11007802
Endomannosidase (m6masnB2-producing), Golgi apparatus | H2O + glucosyl-(alpha-D-mannosyl)7-beta-D-mannosyl-diacetylchitobiosyl-L-asparagine, isoform B (protein) => glucose-1,3-mannose oligosaccharide + (alpha-D-mannosyl)6-beta-D-mannosyl-diacetylchitobiosyl-L-asparagine (protein) | Golgi apparatus | - | - | -
mannosyl-oligosaccharide 1,2-alpha-mannosidase, Golgi apparatus | H2O + (alpha-D-mannosyl)6-beta-D-mannosyl-diacetylchitobiosyl-L-asparagine (protein) => (alpha-D-mannosyl)5-beta-D-mannosyl-diacetylchitobiosyl-L-asparagine (protein) + D-Mannose | Golgi apparatus | 3.2.1.113 | (MAN1A2) or (MAN1C1) or (MAN1A1) | 10915796, 9592125
mannosyl-oligosaccharide 1,2-alpha-mannosidase, Golgi apparatus | H2O + (alpha-D-mannosyl)5-beta-D-mannosyl-diacetylchitobiosyl-L-asparagine (protein) => D-Mannose + (alpha-D-mannosyl)4-beta-D-mannosyl-diacetylchitobiosyl-L-asparagine (protein) | Golgi apparatus | 3.2.1.113 | (MAN1A1) or (MAN1C1) or (MAN1A2) | 10915796, 9592125
mannosyl-oligosaccharide 1,2-alpha-mannosidase, Golgi apparatus | H2O + (alpha-D-mannosyl)6-beta-D-mannosyl-diacetylchitobiosyl-L-asparagine (protein) => D-Mannose + (alpha-D-mannosyl)5-beta-D-mannosyl-diacetylchitobiosyl-L-asparagine (protein) | Golgi apparatus | 3.2.1.113 | (MAN1A1) or (MAN1C1) or (MAN1A2) | 10915796, 9592125
mannosyl-oligosaccharide 1,2-alpha-mannosidase, Golgi apparatus | H2O + (alpha-D-mannosyl)5-beta-D-mannosyl-diacetylchitobiosyl-L-asparagine (protein) => D-Mannose + (alpha-D-mannosyl)4-beta-D-mannosyl-diacetylchitobiosyl-L-asparagine (protein) | Golgi apparatus | 3.2.1.113 | (MAN1A1) or (MAN1C1) or (MAN1A2) | 10915796, 9592125
mannosidase II, endoplasmic reticulum (g1m6masnB1-producing) | H2O + glucosyl-(alpha-D-mannosyl)7-beta-D-mannosyl-diacetylchitobiosyl-L-asparagine, isoform B (protein) => glucosyl-(alpha-D-mannosyl)6-beta-D-mannosyl-diacetylchitobiosyl-L-asparagine (protein) + D-Mannose | endoplasmic reticulum | - | - | 11007802, 11935292
g1m6masnB1 endoplasmic reticulum to Golgi transport | glucosyl-(alpha-D-mannosyl)6-beta-D-mannosyl-diacetylchitobiosyl-L-asparagine (protein) [endoplasmic reticulum] => glucosyl-(alpha-D-mannosyl)6-beta-D-mannosyl-diacetylchitobiosyl-L-asparagine (protein) [Golgi apparatus] | several | - | - | 11007802
Endomannosidase (m5masnB1-producing), Golgi apparatus | H2O + glucosyl-(alpha-D-mannosyl)6-beta-D-mannosyl-diacetylchitobiosyl-L-asparagine (protein) => glucose-1,3-mannose oligosaccharide + (alpha-D-mannosyl)5-beta-D-mannosyl-diacetylchitobiosyl-L-asparagine (protein) | Golgi apparatus | - | - | -
mannosidase II, endoplasmic reticulum (g1m7masnC-producing) | H2O + (alpha-D-Glucosyl)-(alpha-D-mannosyl)8-beta-D-mannosyl-diacetylchitobiosyl-L-asparagine (protein) => glucosyl-(alpha-D-mannosyl)7-beta-D-mannosyl-diacetylchitobiosyl-L-asparagine, isoform C (protein) + D-Mannose | endoplasmic reticulum | - | - | 11007802, 11935292
g1m7masnC endoplasmic reticulum to Golgi transport | glucosyl-(alpha-D-mannosyl)7-beta-D-mannosyl-diacetylchitobiosyl-L-asparagine, isoform C (protein) [endoplasmic reticulum] => glucosyl-(alpha-D-mannosyl)7-beta-D-mannosyl-diacetylchitobiosyl-L-asparagine, isoform C (protein) [Golgi apparatus] | several | - | - | 11007802
Endomannosidase (m6masnC-producing), Golgi apparatus | H2O + glucosyl-(alpha-D-mannosyl)7-beta-D-mannosyl-diacetylchitobiosyl-L-asparagine, isoform C (protein) => glucose-1,3-mannose oligosaccharide + (alpha-D-mannosyl)6-beta-D-mannosyl-diacetylchitobiosyl-L-asparagine (protein) | Golgi apparatus | - | - | 11007802
mannosidase I, endoplasmic reticulum (g1m6masnB1-producing) | H2O + glucosyl-(alpha-D-mannosyl)7-beta-D-mannosyl-diacetylchitobiosyl-L-asparagine, isoform C (protein) => glucosyl-(alpha-D-mannosyl)6-beta-D-mannosyl-diacetylchitobiosyl-L-asparagine (protein) + D-Mannose | endoplasmic reticulum | - | MAN1B1 | 10409699, 11007802, 11935292
mannosyl-oligosaccharide glucosidase, endoplasmic reticulum | H2O + (alpha-D-Glucosyl)-(alpha-D-mannosyl)8-beta-D-mannosyl-diacetylchitobiosyl-L-asparagine (protein) => D-glucose + (alpha-D-mannosyl)8-beta-D-mannosyl-diacetylchitobiosyl-L-asparagine (protein) | endoplasmic reticulum | - | - | -
m8masn transport from ER to Golgi apparatus | (alpha-D-mannosyl)8-beta-D-mannosyl-diacetylchitobiosyl-L-asparagine (protein) [endoplasmic reticulum] => (alpha-D-mannosyl)8-beta-D-mannosyl-diacetylchitobiosyl-L-asparagine (protein) [Golgi apparatus] | several | - | - | 11007802
mannosyl-oligosaccharide 1,2-alpha-mannosidase, Golgi apparatus | H2O + (alpha-D-mannosyl)8-beta-D-mannosyl-diacetylchitobiosyl-L-asparagine (protein) => (alpha-D-mannosyl)7-beta-D-mannosyl-diacetylchitobiosyl-L-asparagine, isoform A (protein) + D-Mannose | Golgi apparatus | 3.2.1.113 | (MAN1A1) or (MAN1C1) or (MAN1A2) | 10915796, 9592125
mannosyl-oligosaccharide 1,2-alpha-mannosidase, Golgi apparatus | H2O + (alpha-D-mannosyl)8-beta-D-mannosyl-diacetylchitobiosyl-L-asparagine (protein) => D-Mannose + (alpha-D-mannosyl)7-beta-D-mannosyl-diacetylchitobiosyl-L-asparagine, isoform C (protein) | Golgi apparatus | 3.2.1.113 | (MAN1C1) or (MAN1A2) or (MAN1A1) | 10915796, 9592125
mannosyl-oligosaccharide 1,2-alpha-mannosidase, Golgi apparatus | H2O + (alpha-D-mannosyl)7-beta-D-mannosyl-diacetylchitobiosyl-L-asparagine, isoform C (protein) => (alpha-D-mannosyl)6-beta-D-mannosyl-diacetylchitobiosyl-L-asparagine (protein) + D-Mannose | Golgi apparatus | 3.2.1.113 | (MAN1C1) or (MAN1A2) or (MAN1A1) | 10915796, 9592125
mannosyl-oligosaccharide 1,2-alpha-mannosidase, endoplasmic reticulum | H2O + (alpha-D-mannosyl)8-beta-D-mannosyl-diacetylchitobiosyl-L-asparagine (protein) => (alpha-D-mannosyl)7-beta-D-mannosyl-diacetylchitobiosyl-L-asparagine, isoform B (protein) + D-Mannose | endoplasmic reticulum | 3.2.1.113 | MAN1B1 | 10409699, 9592125
m7masnB transport from endoplasmic reticulum to Golgi apparatus | (alpha-D-mannosyl)7-beta-D-mannosyl-diacetylchitobiosyl-L-asparagine, isoform B (protein) [endoplasmic reticulum] => (alpha-D-mannosyl)7-beta-D-mannosyl-diacetylchitobiosyl-L-asparagine, isoform B (protein) [Golgi apparatus] | several | - | - | -
mannosyl-oligosaccharide 1,2-alpha-mannosidase, Golgi apparatus | H2O + (alpha-D-mannosyl)7-beta-D-mannosyl-diacetylchitobiosyl-L-asparagine, isoform B (protein) => D-Mannose + (alpha-D-mannosyl)6-beta-D-mannosyl-diacetylchitobiosyl-L-asparagine (protein) | Golgi apparatus | 3.2.1.113 | (MAN1C1) or (MAN1A2) or (MAN1A1) | 10915796, 9592125
mannosyl-oligosaccharide 1,2-alpha-mannosidase, Golgi apparatus | H2O + (alpha-D-mannosyl)6-beta-D-mannosyl-diacetylchitobiosyl-L-asparagine (protein) => (alpha-D-mannosyl)5-beta-D-mannosyl-diacetylchitobiosyl-L-asparagine (protein) + D-Mannose | Golgi apparatus | 3.2.1.113 | (MAN1C1) or (MAN1A2) or (MAN1A1) | 10915796, 9592125
mannosyl-oligosaccharide 1,2-alpha-mannosidase, Golgi apparatus | H2O + (alpha-D-mannosyl)7-beta-D-mannosyl-diacetylchitobiosyl-L-asparagine, isoform B (protein) => (alpha-D-mannosyl)6-beta-D-mannosyl-diacetylchitobiosyl-L-asparagine (protein) + D-Mannose | Golgi apparatus | 3.2.1.113 | (MAN1A1) or (MAN1C1) or (MAN1A2) | 10915796, 9592125
dolichyl-phosphate-mannose-glycolipid alpha-mannosyltransferase (liver) | 0.1 Dolichyl phosphate D-mannose, human liver homolog + 0.1 (alpha-D-Mannosyl)5-beta-D-mannosyl-diacetylchitobiosyldiphosphodolichol, human liver homolog => 0.1 dolichyl phosphate(2-) + H+ + 0.1 (alpha-D-Mannosyl)6-beta-D-mannosyl-diacetylchitobiosyldiphosphodolichol, human liver homolog | endoplasmic reticulum | 2.4.1.130 | - | -
dolichyl-phosphate-mannose-glycolipid alpha-mannosyltransferase (liver) | 0.1 Dolichyl phosphate D-mannose, human liver homolog + 0.1 (alpha-D-Mannosyl)6-beta-D-mannosyl-diacetylchitobiosyldiphosphodolichol, human liver homolog => 0.1 dolichyl phosphate(2-) + H+ + 0.1 (alpha-D-Mannosyl)7-beta-D-mannosyl-diacetylchitobiosyldiphosphodolichol, human liver homolog | endoplasmic reticulum | 2.4.1.130 | ALG12 | -
dolichyl-phosphate-mannose-glycolipid alpha-mannosyltransferase (liver) | 0.1 Dolichyl phosphate D-mannose, human liver homolog + 0.1 (alpha-D-Mannosyl)7-beta-D-mannosyl-diacetylchitobiosyldiphosphodolichol, human liver homolog => 0.1 dolichyl phosphate(2-) + H+ + 0.1 (alpha-D-Mannosyl)8-beta-D-mannosyl-diacetylchitobiosyldiphosphodolichol, human liver homolog | endoplasmic reticulum | 2.4.1.130 | - | -
geranylgeranyltransferase (uterus) | 16.5 Isopentenyl diphosphate + trans,trans,cis-Geranylgeranyl diphosphate => 16.5 Diphosphate + 0.1 Dehydrodolichol diphosphate, human uterine homolog | cytosol | - | - | -
dehydrodolichol diphosphate phosphatase (uterus) | H2O + 0.1 Dehydrodolichol diphosphate, human uterine homolog => H+ + phosphate + 0.1 Dehydrodolichol phosphate, human uterine homolog | cytosol | - | - | 11425794
dehydrodolichol phosphate phosphatase (uterus) | H2O + 0.1 Dehydrodolichol phosphate, human uterine homolog => phosphate + 0.1 Dehydrodolichol, human uterine homolog | cytosol | - | - | 11425794
dehydrodolichol reductase (uterus) | H+ + NADPH + 0.1 Dehydrodolichol, human uterine homolog => NADP+ + 0.1 Dolichol, human uterine homolog | cytosol | - | - | 11425794
dolichol diffusion, human (uterus) | 0.1 Dolichol, human uterine homolog [endoplasmic reticulum] <=> 0.1 Dolichol, human uterine homolog [cytosol] | several | - | - | -
Dolichol kinase, human (uterus) | CTP + 0.1 Dolichol, human uterine homolog => H+ + CDP + 0.1 dolichyl phosphate(2-) | cytosol | 2.7.1.108 | - | -
Dolichyl-phosphate D-mannosyltransferase (uterus) | GDP-alpha-D-mannose(2-) + 0.1 dolichyl phosphate(2-) => GDP + 0.1 Dolichyl phosphate D-mannose, human uterine homolog | cytosol | 2.4.1.83 | (DPM3 and DPM2 and DPM1) or (DPM2 and DPM3 and DPM1) or (DPM2 and DPM3 and DPM1) or (DPM3 and DPM2 and DPM1) | 11420690
dolichol-phosphate mannose flippase (uterus) | 0.1 Dolichyl phosphate D-mannose, human uterine homolog [cytosol] => 0.1 Dolichyl phosphate D-mannose, human uterine homolog [endoplasmic reticulum] | several | - | - | 12137737
dolichyl-phosphate-mannose-glycolipid alpha-mannosyltransferase (uterus) | 0.1 Dolichyl phosphate D-mannose, human uterine homolog + 0.1 (alpha-D-Mannosyl)4-beta-D-mannosyl-diacetylchitobiosyldiphosphodolichol, human uterine homolog => H+ + 0.1 dolichyl phosphate(2-) + 0.1 (alpha-D-Mannosyl)5-beta-D-mannosyl-diacetylchitobiosyldiphosphodolichol, human uterine homolog | endoplasmic reticulum | 2.4.1.130 | (ALG3) or (ALG3) or (ALG3) or (ALG3) | -
dolichol phosphate flippase (uterus) | 0.1 dolichyl phosphate(2-) [endoplasmic reticulum] => 0.1 dolichyl phosphate(2-) [cytosol] | several | - | - | 12137737
UDP-GlcNAc:dolichol-phosphate GlcNAc phosphotransferase (uterus) | 0.1 dolichyl phosphate(2-) + UDP-N-acetyl-alpha-D-glucosamine(2-) => UMP + 0.1 N-Acetyl-D-glucosaminyldiphosphodolichol, human uterine homolog | cytosol | 2.7.8.15 | (DPAGT1) or (DPAGT1) | -
UDP-GlcNAc:N-acetyl-D-glucosaminyl diphosphodolichol N-acetyl-D-glucosaminyltransferase (uterus) | UDP-N-acetyl-alpha-D-glucosamine(2-) + 0.1 N-Acetyl-D-glucosaminyldiphosphodolichol, human uterine homolog => H+ + UDP + 0.1 N,N'-Diacetylchitobiosyldiphosphodolichol, human uterine homolog | cytosol | 2.4.1.141 | - | -
GDPmannose:chitobiosyldiphosphodolichol beta-D-mannosyltransferase (uterus) | GDP-alpha-D-mannose(2-) + 0.1 N,N'-Diacetylchitobiosyldiphosphodolichol, human uterine homolog => H+ + GDP + 0.1 beta-D-Mannosyldiacetylchitobiosyldiphosphodolichol, human uterine homolog | cytosol | 2.4.1.142 | ALG1 | -
Glycolipid 1,3-alpha-D-mannosyltransferase (uterus) | GDP-alpha-D-mannose(2-) + 0.1 beta-D-Mannosyldiacetylchitobiosyldiphosphodolichol, human uterine homolog => H+ + GDP + 0.1 alpha-D-mannosyl-beta-D-mannosyl-diacylchitobiosyldiphosphodolichol, human uterine homolog | cytosol | 2.4.1.132 | (ALG2) or (ALG2) | -
Glycolipid 1,6-alpha-D-mannosyltransferase (uterus) | GDP-alpha-D-mannose(2-) + 0.1 alpha-D-mannosyl-beta-D-mannosyl-diacylchitobiosyldiphosphodolichol, human uterine homolog => H+ + GDP + 0.1 (alpha-D-mannosyl)2-beta-D-mannosyl-diacetylchitobiosyldiphosphodolichol, human uterine homolog | cytosol | - | - | -
Glycolipid 1,2-alpha-D-mannosyltransferase (uterus) | GDP-alpha-D-mannose(2-) + 0.1 (alpha-D-mannosyl)2-beta-D-mannosyl-diacetylchitobiosyldiphosphodolichol, human uterine homolog => H+ + GDP + 0.1 (alpha-D-mannosyl)3-beta-D-mannosyl-diacetylchitodiphosphodolichol, human uterine homolog | cytosol | 2.4.1.131 | - | -
Glycolipid 1,2-alpha-D-mannosyltransferase (uterus) | GDP-alpha-D-mannose(2-) + 0.1 (alpha-D-mannosyl)3-beta-D-mannosyl-diacetylchitodiphosphodolichol, human uterine homolog => H+ + GDP + 0.1 (alpha-D-Mannosyl)4-beta-D-mannosyl-diacetylchitobiosyldiphosphodolichol, human uterine homolog | cytosol | 2.4.1.131 | - | -
m4mpdol flippase | (alpha-D-Mannosyl)4-beta-D-mannosyl-diacetylchitobiosyldiphosphodolichol, human uterine homolog [cytosol] => (alpha-D-Mannosyl)4-beta-D-mannosyl-diacetylchitobiosyldiphosphodolichol, human uterine homolog [endoplasmic reticulum] | several | - | - | -
UDPglucose:dolichyl-phosphate beta-D-glucosyltransferase (uterus) | 0.1 dolichyl phosphate(2-) + UDPglucose => UDP + 0.1 Dolichyl beta-D-glucosyl phosphate, human uterine homolog | cytosol | 2.4.1.117 | ALG5 | 10359825, 8280060
Dolichyl beta-D-glucosyl phosphate flippase (uterus) | 0.1 Dolichyl beta-D-glucosyl phosphate, human uterine homolog [cytosol] => 0.1 Dolichyl beta-D-glucosyl phosphate, human uterine homolog [endoplasmic reticulum] | several | - | - | 12137737
Dolichyl-beta-D-glucosyl-phosphate dolichylphosphohydrolase (uterus) | H2O + 0.1 Dolichyl beta-D-glucosyl phosphate, human uterine homolog => H+ + 0.1 dolichyl phosphate(2-) + D-glucose | endoplasmic reticulum | 3.1.4.48 | - | 12137737
Dolichol-phosphate phosphohydrolase, human (uterus) | H2O + 0.1 dolichyl phosphate(2-) => phosphate + 0.1 Dolichol, human uterine homolog | endoplasmic reticulum | 3.1.3.51 | - | 11425794
dolichyl-phosphate-glucose-glycolipid alpha-glucosyltransferase (uterus) | 0.1 Dolichyl beta-D-glucosyl phosphate, human uterine homolog + 0.1 (alpha-D-Mannosyl)8-beta-D-mannosyl-diacetylchitobiosyldiphosphodolichol, human uterine homolog => H+ + 0.1 dolichyl phosphate(2-) + 0.1 alpha-D-Glucosyl-(alpha-D-mannosyl)8-beta-D-mannosyl-diacetylchitobiosyldiphosphodolichol, human uterine homolog | endoplasmic reticulum | - | ALG6 | 10359825
dolichyl-phosphate-glucose-glycolipid alpha-glucosyltransferase (uterus) | 0.1 Dolichyl beta-D-glucosyl phosphate, human uterine homolog + 0.1 alpha-D-Glucosyl-(alpha-D-mannosyl)8-beta-D-mannosyl-diacetylchitobiosyldiphosphodolichol, human uterine homolog => H+ + 0.1 dolichyl phosphate(2-) + 0.1 (alpha-D-Glucosyl)2-(alpha-D-mannosyl)8-beta-D-mannosyl-diacetylchitobiosyldiphosphodolichol, human uterine homolog | endoplasmic reticulum | - | (ALG8) or (ALG8) or (ALG8) | -
dolichyl-phosphate-glucose-glycolipid alpha-glucosyltransferase (uterus) | 0.1 Dolichyl beta-D-glucosyl phosphate, human uterine homolog + 0.1 (alpha-D-Glucosyl)2-(alpha-D-mannosyl)8-beta-D-mannosyl-diacetylchitobiosyldiphosphodolichol, human uterine homolog => H+ + 0.1 dolichyl phosphate(2-) + 0.1 (alpha-D-Glucosyl)3-(alpha-D-mannosyl)8-beta-D-mannosyl-diacetylchitobiosyldiphosphodolichol, human uterine homolog | endoplasmic reticulum | - | ALG10 | -
Dolichyl-diphosphooligosaccharide:protein-L-asparagine oligopolysaccharidotransferase (uterus) | protein-linked asparagine residue (N-glycosylation site) + 0.1 (alpha-D-Glucosyl)3-(alpha-D-mannosyl)8-beta-D-mannosyl-diacetylchitobiosyldiphosphodolichol, human uterine homolog => H+ + (alpha-D-Glucosyl)3-(alpha-D-mannosyl)8-beta-D-mannosyl-diacetylchitobiosyl-L-asparagine (protein) + 0.1 Dolichol diphosphate, human uterine homolog | endoplasmic reticulum | 2.4.1.119 | RPN2 and DDOST and RPN1 and DAD1 | 8413235, 9367678
Dolichyl-diphosphate phosphohydrolase, human (uterus) | H2O + 0.1 Dolichol diphosphate, human uterine homolog => H+ + 0.1 dolichyl phosphate(2-) + phosphate | endoplasmic reticulum | 3.6.1.43 | DOLPP1 | 12137737
dolichyl-phosphate-mannose-glycolipid alpha-mannosyltransferase (uterus) | 0.1 Dolichyl phosphate D-mannose, human uterine homolog + 0.1 (alpha-D-Mannosyl)5-beta-D-mannosyl-diacetylchitobiosyldiphosphodolichol, human uterine homolog => H+ + 0.1 dolichyl phosphate(2-) + 0.1 (alpha-D-Mannosyl)6-beta-D-mannosyl-diacetylchitobiosyldiphosphodolichol, human uterine homolog | endoplasmic reticulum | 2.4.1.130 | - | -
dolichyl-phosphate-mannose-glycolipid alpha-mannosyltransferase (uterus) | 0.1 Dolichyl phosphate D-mannose, human uterine homolog + 0.1 (alpha-D-Mannosyl)6-beta-D-mannosyl-diacetylchitobiosyldiphosphodolichol, human uterine homolog => H+ + 0.1 dolichyl phosphate(2-) + 0.1 (alpha-D-Mannosyl)7-beta-D-mannosyl-diacetylchitobiosyldiphosphodolichol, human uterine homolog | endoplasmic reticulum | 2.4.1.130 | ALG12 | -
dolichyl-phosphate-mannose-glycolipid alpha-mannosyltransferase (uterus) | 0.1 Dolichyl phosphate D-mannose, human uterine homolog + 0.1 (alpha-D-Mannosyl)7-beta-D-mannosyl-diacetylchitobiosyldiphosphodolichol, human uterine homolog => H+ + 0.1 dolichyl phosphate(2-) + 0.1 (alpha-D-Mannosyl)8-beta-D-mannosyl-diacetylchitobiosyldiphosphodolichol, human uterine homolog | endoplasmic reticulum | 2.4.1.130 | - | -